Path2Models BMID000000140570: Cyanoamino acid metabolism
Organism: Sphingobium japonicum (strain NBRC 101211 / UT26S)
10 reactions and 25 genes.
The model assigns no subsystems; reactions are grouped by the KEGG pathway of their KEGG reaction, so a group may be only a fragment of its pathway. Arrows are two-way because the pipeline did not curate directions.

reaction | equation | compartment | EC | gene rule | PMID
MNXR2619_i: 5,10-Methylenetetrahydrofolate:glycine hydroxymethyltransferase | (6R)-5,10-methylenetetrahydrofolate + H2O + glycine <=> L-serine + (6S)-5,6,7,8-tetrahydrofolate | intracellular | 2.1.2.1 | SJA_C1_21790 or SJA_C1_27820 or MetaCyc_GHEL_2220_MONOMER | -
MNXR41383_i: (5-Glutamyl)-peptide:amino-acid 5-glutamyltransferase | H2O + gamma-Glutamyl-beta-cyanoalanine <=> H(+) + 3-cyano-L-alaninate + L-glutamate | intracellular | 2.3.2.2 | SJA_C1_34040 or SJA_C2_01780 or SJA_C2_01800 | -
MNXR59575_i: gamma-Glutamyl-beta-aminopropiononitrile amidohydrolase | H2O + gamma-glutamyl-beta-aminopropiononitrile <=> β-aminopropionitrile + L-glutamate | intracellular | 2.3.2.2 | SJA_C1_34040 or SJA_C2_01780 or SJA_C2_01800 | -
MNXR22682_i: RXN-5341.c | H2O + linamarin <=> beta-D-glucose + 2-hydroxy-2-methylpropanenitrile | intracellular | 3.2.1.21 | SJA_C1_08060 or SJA_C2_02260 or SJA_C2_02490 or SJA_C2_02500 or SJA_C2_03450 or SJA_C2_03460 or MetaCyc_GHEL_820_MONOMER or MetaCyc_GHEL_3817_MONOMER or MetaCyc_GHEL_3840_MONOMER or MetaCyc_GHEL_3841_MONOMER or MetaCyc_GHEL_3941_MONOMER or MetaCyc_GHEL_3942_MONOMER | -
MNXR23958_i: RXN-9674.c | beta-D-glucose + (2R)-2-hydroxy-2-methylbutanenitrile <=> lotaustralin + H2O | intracellular | 3.2.1.21 | SJA_C1_08060 or SJA_C2_02260 or SJA_C2_02490 or SJA_C2_02500 or SJA_C2_03450 or SJA_C2_03460 or MetaCyc_GHEL_820_MONOMER or MetaCyc_GHEL_3817_MONOMER or MetaCyc_GHEL_3840_MONOMER or MetaCyc_GHEL_3841_MONOMER or MetaCyc_GHEL_3941_MONOMER or MetaCyc_GHEL_3942_MONOMER | -
MNXR12066_i: RXN-9588.c | H2O + dhurrin <=> beta-D-glucose + (S)-4-hydroxymandelonitrile | intracellular | 3.2.1.-, 3.2.1.21 | SJA_C1_08060 or SJA_C2_02260 or SJA_C2_02490 or SJA_C2_02500 or SJA_C2_03450 or SJA_C2_03460 | -
MNXR8496_i: amygdalin beta-glucosidase | H2O + (R)-amygdalin <=> (R)-prunasin + D-glucopyranose | intracellular | 3.2.1.117, 3.2.1.21 | SJA_C1_08060 or SJA_C2_02260 or SJA_C2_02490 or SJA_C2_02500 or SJA_C2_03450 or SJA_C2_03460 | -
MNXR8497_i: (R)-Prunasin beta-D-glucohydrolase | H2O + (R)-prunasin <=> mandelonitrile + D-glucopyranose | intracellular | 3.2.1.118, 3.2.1.21 | SJA_C1_08060 or SJA_C2_02260 or SJA_C2_02490 or SJA_C2_02500 or SJA_C2_03450 or SJA_C2_03460 | -
MNXR842_i: L-Asparagine amidohydrolase | NH4(+) + L-aspartate(1-) <=> L-asparagine zwitterion + H2O | intracellular | 3.5.1.1, 3.5.1.38, 3.5.5.4 | SJA_C1_25670 or SJA_C1_15100 or SJA_P1_00940 or MetaCyc_GHEL_2615_MONOMER | -
MNXR844_i: L-aspartate:ammonia ligase (AMP-forming) | H(+) + diphosphate(3-) + AMP + L-asparagine zwitterion <=> NH4(+) + ATP + L-aspartate(1-) | intracellular | 6.3.1.1, 6.3.5.4 | SJA_C1_15100 or SJA_C1_25670 or SJA_P1_00940 or MetaCyc_GHEL_4279_MONOMER or MetaCyc_GHEL_1533_MONOMER or MetaCyc_GHEL_3055_MONOMER | -